One subsystem of AGORA2 Yersinia enterocolitica IP 10393, a genome-scale metabolic model of Yersinia enterocolitica IP 10393, version 2.01: 23 reactions and 39 genes.

1. arabinose-5-phosphate isomerase, EC 5.3.1.13
   D-ribulose 5-phosphate(2-) ⇌ D-Arabinose 5-phosphate  (cytosol)
   Genes: D322_RS05275 or D322_RS09965
   MetaNetX MNXR300

2. altronate hydrolase, EC 4.2.1.7
   D-Altronate → 2-Dehydro-3-deoxy-D-gluconate + H2O  (cytosol)
   Genes: D322_RS05010 or WP_005164629.1
   MetaNetX MNXR686

3. 2-dehydro-3-deoxygluconokinase, EC 2.7.1.178, 2.7.1.45
   2-Dehydro-3-deoxy-D-gluconate + ATP → 2-Dehydro-3-deoxy-D-gluconate 6-phosphate + ADP + H+  (cytosol)
   Genes: D322_RS13245

4. 2-deoxy-D-gluconate 3-dehydrogenase
   2-Dehydro-3-deoxy-D-gluconate + NAD+ ⇌ 2,5-Diketo-3-deoxy-D-gluconate + H+ + NADH  (cytosol)
   Genes: WP_005161658.1 or D322_RS09960

5. L-arabinose isomerase, EC 5.3.1.4
   L-arabinose ⇌ L-Ribulose  (cytosol)
   Genes: (WP_005164787.1 or D322_RS10575) or (D322_RS13465 or D322_RS10640 or WP_005164757.1)
   MetaNetX MNXR5440

6. 2-deoxy-D-gluconate 3-dehydrogenase
   2-Deoxy-D-gluconate + NAD+ ⇌ 3-Dehydro-2-deoxy-D-gluconate + H+ + NADH  (cytosol)
   Genes: D322_RS09960 or WP_005161658.1

7. D ribose aldose ketose isomerase
   D-ribose ⇌ D-ribulose  (cytosol)
   Genes: D322_RS11235
   MetaNetX MNXR71594

8. L-Galactono-1,4-lactone:oxygen 3-oxidoreductase
   L-Galactono-1,4-lactone + O2 ⇌ L-ascorbate + Hydrogen peroxide + H+  (cytosol)
   Genes: WP_005165575.1

9. D-Gluconate:NAD+ 5-oxidoreductase
   D-gluconate + NAD+ ⇌ 5-Dehydro-D-gluconate + H+ + NADH  (cytosol)
   Genes: WP_005159242.1

10. D-Galactono-1,4-lactone hydroxyacylhydrolase
   gamma-D-Galactonolactone + H2O ⇌ D-Galactonate + H+  (cytosol)
   Genes: WP_005161343.1 or WP_005163999.1

11. ATP:D-galacturonate 1-phosphotransferase
   ATP + D-Galacturonate ⇌ ADP + D-Galacturonate 1-phosphate  (cytosol)
   Genes: WP_005162352.1

12. glucuronate isomerase (D-glucuronate), EC 5.3.1.12
   D-glucuronate ⇌ D-Fructuronate  (cytosol)
   Genes: (D322_RS05020 or WP_005164633.1) or WP_005157772.1
   MetaNetX MNXR2849

13. Mannonate oxidoreductase, EC 1.1.1.57
   D-Mannonate + NAD+ ⇌ D-Fructuronate + H+ + NADH  (cytosol)
   Genes: WP_005177524.1 or D322_RS16515
   MetaNetX MNXR3421

14. glucuronate isomerase (D-galacturonate), EC 5.3.1.12
   D-Galacturonate ⇌ D-Tagaturonate  (cytosol)
   Genes: (D322_RS05020 or WP_005164633.1) or WP_005157772.1
   MetaNetX MNXR84894

15. tagaturonate reductase, EC 1.1.1.58
   D-Altronate + NAD+ ⇌ H+ + NADH + D-Tagaturonate  (cytosol)
   Genes: WP_005164631.1 or D322_RS05015
   MetaNetX MNXR4977

16. Lacaldehyde reductase (R-propane-1,2-diol forming), NADPH, EC 1.1.1.21
   H+ + (R)-lactaldehyde + NADPH ⇌ (R)-propane-1,2-diol + NADP+  (cytosol)
   Genes: D322_RS08235
   MetaNetX MNXR15079

17. D-mannonate hydrolyase, EC 4.2.1.8
   D-Mannonate → 2-Dehydro-3-deoxy-D-gluconate + H2O  (cytosol)
   Genes: WP_005161818.1 or D322_RS16525
   MetaNetX MNXR3617

18. ATP:D-ribulose-5-phosphate 1-phosphotransferase, EC 2.7.1.19
   ATP + D-ribulose 5-phosphate(2-) ⇌ ADP + H+ + D-Ribulose 1,5-bisphosphate  (cytosol)
   Genes: WP_005159760.1 or D322_RS20020
   MetaNetX MNXR8268

19. L-ribulose-5-phosphate 3-epimerase, EC 5.1.3.22, 5.-.-.-
   L-Ribulose 5-phosphate ⇌ L-Xylulose 5-phosphate  (cytosol)
   Genes: 1243181.3.1338_38.peg
   MetaNetX MNXR5347

20. L-ribulose-phosphate 4-epimerase, EC 5.1.3.4
   L-Ribulose 5-phosphate ⇌ D-xylulose 5-phosphate(2-)  (cytosol)
   Genes: D322_RS10465 or WP_005166300.1
   MetaNetX MNXR4588

21. UDP-glucose 4,6-hydro-lyase (UDP-4-dehydro-6-deoxy-D-glucose-forming)
   UDPglucose ⇌ H2O + UDP-4-dehydro-6-deoxy-D-glucose  (cytosol)
   Genes: WP_005161818.1 or D322_RS16525

22. UDPglucoseNAD+ oxidoreductase, EC 1.1.1.22
   H2O + 2 NAD+ + UDPglucose ⇌ 3 H+ + 2 NADH + UDP-D-glucuronate  (cytosol)
   Genes: WP_005164156.1 or D322_RS11365
   MetaNetX MNXR70030

23. xylose isomerase, EC 5.3.1.5
   aldehydo-D-xylose ⇌ D-xylulose  (cytosol)
   Genes: (WP_005161911.1 or D322_RS13550) or (WP_005165452.1 or D322_RS14115)
   MetaNetX MNXR93714

Genes: D322_RS05275, D322_RS09965, D322_RS05010, WP_005164629.1, WP_005164787.1, D322_RS10575, D322_RS13465, D322_RS10640, WP_005164757.1, D322_RS13245, WP_005161658.1, D322_RS09960, D322_RS11235, WP_005165575.1, WP_005159242.1, WP_005161343.1, WP_005163999.1, WP_005162352.1, D322_RS05020, WP_005164633.1, WP_005157772.1, D322_RS08235, WP_005177524.1, D322_RS16515, WP_005161818.1, D322_RS16525, WP_005159760.1, D322_RS20020, 1243181.3.1338_38.peg, D322_RS10465, WP_005166300.1, WP_005164631.1, D322_RS05015, WP_005164156.1, D322_RS11365, WP_005161911.1, D322_RS13550, WP_005165452.1, D322_RS14115

Subsystem: Pentose and glucuronate interconversions